One subsystem of AGORA2 Bacillus cereus HuB1 1, a genome-scale metabolic model of Bacillus cereus HuB1 1, version 2.01: 22 reactions and 36 genes.

reaction | equation | compartment | EC | gene rule | PMID
Deoxyribokinase | ATP + 2-deoxy-D-ribose → 2-deoxy-D-ribose 5-phosphate(2-) + ADP + H+ | cytosol | 2.7.1.15 | WP_001132865.1 or IGE_RS24450 | -
2-Deoxy-D-ribose-5-phosphate acetaldehyde-lyase | 2-deoxy-D-ribose 5-phosphate(2-) ⇌ Acetaldehyde + Glyceraldehyde 3-phosphate | cytosol | 4.1.2.4 | IGE_RS18890 | -
Transaldolase | Glyceraldehyde 3-phosphate + Sedoheptulose 7-phosphate ⇌ D-Erythrose 4-phosphate + D-Fructose 6-phosphate | cytosol | 2.2.1.2 | 1053207.3.2365_41.peg or 1053207.3.4975_41.peg | -
Sedoheptulose 1,7-bisphosphate D-glyceraldehyde-3-phosphate-lyase | Sedoheptulose 1,7-bisphosphate ⇌ Dihydroxyacetone phosphate + D-Erythrose 4-phosphate | cytosol | 4.1.2.13 | IGE_RS02140 | -
Transketolase | D-Erythrose 4-phosphate + D-xylulose 5-phosphate(2-) ⇌ D-Fructose 6-phosphate + Glyceraldehyde 3-phosphate | cytosol | 2.2.1.1 | 1053207.3.2038_42.peg or 1053207.3.2363_42.peg | -
D-xylulose-5-phosphate:thiamin diphosphate glycolaldehydetransferase | H+ + Thiamine diphosphate + D-xylulose 5-phosphate(2-) ⇌ alpha,beta-Dihydroxyethyl-ThDP + Glyceraldehyde 3-phosphate | cytosol | - | WP_000366452.1 | -
Transketolase | alpha-D-Ribose 5-phosphate + D-xylulose 5-phosphate(2-) ⇌ Glyceraldehyde 3-phosphate + Sedoheptulose 7-phosphate | cytosol | 2.2.1.1 | 1053207.3.2038_42.peg or 1053207.3.2363_42.peg | -
ATPSedoheptulose 7-phosphate 1-phosphotransferase | ATP + Sedoheptulose 7-phosphate → ADP + H+ + Sedoheptulose 1,7-bisphosphate | cytosol | 2.7.1.11 | IGE_RS05720 or (WP_000148218.1 or IGE_RS01305 or IGE_RS01300) | -
2-Deoxy-D-Ribose 1-Phosphate 1, 5-Phosphomutase Ec:5.4.2.7 | 2-Deoxy-D-ribose 1-phosphate ⇌ 2-deoxy-D-ribose 5-phosphate(2-) | cytosol | 5.4.2.7 | (WP_001046079.1 or IGE_RS08190) or (IGE_RS17090 or WP_000902145.1) | -
beta-D-Glucose-6-phosphateNADP+ 1-oxoreductase | beta-D-glucose 6-phosphate + NADP+ ⇌ 6-phospho-D-glucono-1,5-lactone + H+ + NADPH | cytosol | 1.1.1.49 | 1053207.3.2362_46.peg | -
6-Phosphogluconolactonase | 6-phospho-D-glucono-1,5-lactone + H2O → 6-Phospho-D-gluconate + H+ | cytosol | 3.1.1.31 | 1053207.3.2368_32.peg | -
Phosphogluconate Dehydrogenase | 6-Phospho-D-gluconate + NADP+ → CO2 + NADPH + D-ribulose 5-phosphate(2-) | cytosol | 1.1.1.351, 1.1.1.44 | 1053207.3.2364_18.peg or 1053207.3.3501_18.peg or 1053207.3.5378_18.peg | -
Ribulose 5-Phosphate 3-Epimerase | D-ribulose 5-phosphate(2-) ⇌ D-xylulose 5-phosphate(2-) | cytosol | 5.1.3.1 | (WP_000589974.1 or IGE_RS09330) or (IGE_RS21815 or WP_000864165.1) | -
Ribose-5-Phosphate Isomerase | alpha-D-Ribose 5-phosphate ⇌ D-ribulose 5-phosphate(2-) | cytosol | 5.3.1.6 | 1053207.3.2895_39.peg or 1053207.3.415_40.peg | -
glucose 6-phosphate dehydrogenase | D-Glucose 6-phosphate + NADP+ → 6-phospho-D-glucono-1,5-lactone + H+ + NADPH | cytosol | - | 1053207.3.2362_46.peg | -
beta-D-Glucose:NAD+ 1-oxoreductase | beta D-glucose + NAD+ ⇌ Gluconolactone + H+ + NADH | cytosol | 1.1.1.47 | 1053207.3.1005_16.peg or 1053207.3.1736_16.peg | -
D-Glucono-1,5-lactone lactonohydrolase | Gluconolactone + H2O ⇌ D-gluconate + H+ | cytosol | 3.1.1.17 | IGE_RS15565 | -
gluconokinase | ATP + D-gluconate → 6-Phospho-D-gluconate + ADP + H+ | cytosol | 2.7.1.12 | (IGE_RS17230 or IGE_RS26465 or IGE_RS11775) or (IGE_RS11775 or IGE_RS17230 or IGE_RS26465) | -
beta-D-Glucose:NADP+ 1-oxoreductase | beta D-glucose + NADP+ ⇌ Gluconolactone + H+ + NADPH | cytosol | 1.1.1.47 | 1053207.3.1005_16.peg or 1053207.3.1736_16.peg | -
Phosphopentomutase | alpha-D-Ribose 1-phosphate ⇌ alpha-D-Ribose 5-phosphate | cytosol | 5.4.2.-, 5.4.2.2, 5.4.2.7 | (WP_001046079.1 or IGE_RS08190) or (WP_000902145.1 or IGE_RS17090) | -
Phosphoribosylpyrophosphate Synthetase | ATP + alpha-D-Ribose 5-phosphate ⇌ AMP + H+ + 5-Phospho-alpha-D-ribose 1-diphosphate | cytosol | 2.7.6.1 | IGE_RS01120 or WP_000107420.1 | -
Ribokinase | ATP + D-ribose → ADP + H+ + alpha-D-Ribose 5-phosphate | cytosol | 2.7.1.15 | IGE_RS24450 or WP_001132865.1 | -

Subsystem: Pentose phosphate pathway